821.4651 (emmamglass/PATHGENN), a genome-scale metabolic model of Phocaeicola vulgatus: subsystems with one or two reactions
The model file names no subsystems; reactions are grouped by the subsystem or pathway that their identifiers have in BiGG, VMH, KEGG or MetaCyc, so a group may be only a fragment of its pathway.
The model names genes by KEGG entries, such as fnu:FN1094. These are probably homologs, not this organism's own genes.

- GDP-mannose + Dolichyl phosphate + H+ ⇌ Dolichyl phosphate D-mannose + GDP in the cytosol. GDPmannose:dolichyl-phosphate O-beta-D-mannosyltransferase (EC 2.4.1.83), encoded by fnu:FN1094 or tko:TK1909 or bvu:BVU_2259 or kal:KALB_4415 or alq:C7Y71_004035 or cyj:Cyan7822_4440.
Subsystem: N-Glycan biosynthesis

- DPG + H2O ⇌ 2-Phospho-D-glycerate + Phosphate in the cytosol. Mipp1 (EC 3.1.3.80), encoded by fmo:C4N19_07540.
Subsystem: Rapoport-Luebering glycolytic shunt

- Plicamycin → 4'-keto-mithramycin + 2 H+ in the cytosol. R09354, encoded by ag:CAK50787.
Subsystem: Biosynthesis of type II polyketide products

- 5-Hydroxyferuloyl-CoA + S-Adenosyl-L-methionine ⇌ Sinapoyl-CoA + S-Adenosyl-homocysteine + H+ in the cytosol. S-Adenosyl-L-Methionine:Caffeoyl-Coa 3-O-Methyltransferase (EC 2.1.1.104), encoded by bvu:BVU_0875.
- beta-D-Glucosyl-2-coumarinate + H2O ⇌ 2-Coumarinate + beta-D-Glucose in the cytosol. Beta-D-Glucosyl-2-Coumarinate Glucohydrolase (EC 3.2.1.21), encoded by salh:HMF8227_00894 or bvu:BVU_1162 or bvu:BVU_0741 or lpk:LACPI_0678.
Subsystem: Phenylpropanoid biosynthesis

- 3-Ketolactose + H2O ⇌ 3-Keto-beta-D-galactose + beta-D-Glucose in the cytosol. 3-Ketolactose Hydrolase (EC 3.2.1.23), encoded by bvu:BVU_0393 or alus:STSP2_02529 or bvu:BVU_0301 or bdo:EL88_19395 or alus:STSP2_02551 or tsc:TSC_c19250 or dys:G7050_11075 or bvu:BVU_2694 or ttf:THTE_2820 or grs:C7S20_18005 or bvu:BVU_1365 or bvu:BVU_4134 or lrs:PX52LOC_03356 or bvu:BVU_0391 or est:DN752_14270 or pbk:Back11_57910 or alus:STSP2_02709 or echi:FKX85_07850 or bcel:BcellWH2_04483 or bvu:BVU_0607 or vbh:CMV30_05015 or bvu:BVU_3844 or psn:Pedsa_3402 or bvu:BVU_1808 or bvu:BVU_0536 or sbx:CA265_13770 or bvu:BVU_2910 or bvu:BVU_0997.
Subsystem: lactose degradation II

- 5-Fluoromuconolactone + H2O ⇌ F- + 2 H+ + Maleylacetate in the cytosol. 5-fluoromuconolactone lactonohydrolase (EC 3.1.1.45), encoded by thc:TCCBUS3UF1_17280 or nod:FOH10_14140 or lgl:AO203_08880.
- 4-Fluoromuconolactone + H2O ⇌ 2 H+ + F- + Maleylacetate in the cytosol. 4-fluoromuconolactone lactonohydrolase (EC 3.1.1.45), encoded by thc:TCCBUS3UF1_17280 or nod:FOH10_14140 or lgl:AO203_08880.
Subsystem: Fluorobenzoate degradation

- Chloral hydrate + NADH + H+ ⇌ Trichloroethanol + H2O + NAD in the cytosol. Trichloroethanol:NAD+ oxidoreductase (EC 1.1.1.1), encoded by bfr:BF1290 or bvu:BVU_0760.
Subsystem: Metabolism of xenobiotics by cytochrome P450

- (2-Naphthyl)methanol + NAD ⇌ 2-Naphthaldehyde + NADH + H+ in the cytosol. Alcohol:Nad+ Oxidoreductase (EC 1.1.1.1), encoded by bfr:BF1290 or bvu:BVU_0760.
- 1-Naphthalenemethanol + NAD ⇌ 1-Naphthaldehyde + NADH + H+ in the cytosol. 1-Hydroxymethylnaphthalene:Nad+ Oxidoreductase (EC 1.1.1.1), encoded by bfr:BF1290 or bvu:BVU_0760.
Subsystem: Naphthalene degradation

- FMNH2 + NAD ⇌ FMN + NADH + H+ in the cytosol. FMNH2:NAD+ oxidoreductase (EC 1.5.1.-, 1.5.1.29, 1.5.1.39), encoded by psil:PMA3_18105 or mpi:Mpet_2012.
- NADPH + FMN + H+ ⇌ NADP + FMNH2 in the cytosol. FMN reductase (EC 1.5.1.-, 1.5.1.29, 1.5.1.38), encoded by mpi:Mpet_2012 or fpla:A4U99_00840 or bvu:BVU_0002.
Subsystem: Butirosin and neomycin biosynthesis

- H+ + H2CO3 ⇌ H2O + CO2 in the cytosol. Carbonic acid hydro-lyase (EC 4.2.1.1), encoded by bvu:BVU_0341 or alg:AQULUS_11450.
Subsystem: cyanate degradation

- D-fructose-6-phosphate + Glyceraldehyde3-phosphate ⇌ D-Xylulose5-phosphate + D-Erythrose4-phosphate in the cytosol. Transketolase, Putative (EC 2.2.1.1), encoded by bvu:BVU_0359 or bvu:BVU_0358 or bvu:BVU_2318.
- D-Erythrose4-phosphate + Glycerone-phosphate ⇌ Sedoheptulose 1,7-bisphosphate in the cytosol. Sedoheptulose 1,7-Bisphosphate D-Glyceraldehyde-3-Phosphate-Lyase (EC 4.1.2.-, 4.1.2.13), encoded by bvu:BVU_1894 or bvu:BVU_3516 or bth:BT_1106 or bvu:BVU_1671.
Subsystem: Carbon fixation in photosynthetic organisms

- 4-Carboxymuconolactone + H+ → 3-oxoadipate-enol-lactone + CO2 in the cytosol. 4-Carboxymuconolactone carboxy-lyase (EC 4.1.1.44), encoded by vbc:C5Q97_18630 or bvu:BVU_2208 or vbc:C5Q97_20350.
Subsystem: Benzoate degradation

- Molybdopterin + ATP ⇌ 5'-O-{[({[(5aR,8R,9aR)-2-amino-4-oxo-6-sulfanyl-7-sulfido-3,5,5a,8,9a,10-hexahydro-4H-pyrano[3,2-g]pteridin-8-yl]methoxy}phosphinato)oxy]phosphinato}adenosine + PPi in the cytosol. ATP:molybdopterin adenylyltransferase (EC 2.7.7.75), encoded by rpne:NCTC8284_03738.
- Molybdate + 5'-O-{[({[(5aR,8R,9aR)-2-amino-4-oxo-6-sulfanyl-7-sulfido-3,5,5a,8,9a,10-hexahydro-4H-pyrano[3,2-g]pteridin-8-yl]methoxy}phosphinato)oxy]phosphinato}adenosine + H+ ⇌ Mo-molybdopterin + H2O + AMP in the cytosol. Adenylyl-Molybdopterin:Molybdate Molybdate Transferase (Amp-Forming) (EC 2.10.1.1), encoded by iva:Isova_2221 or aai:AARI_04680.
Subsystem: molybdenum cofactor biosynthesis

- 15(S)-HPETE + 2 GSH → Oxidized glutathione + 15(S)-HETE + H2O in the cytosol. Glutathione: 15-HPETE oxidoreductase (EC 1.11.1.9), encoded by naq:D0T90_07775 or ttz:FHG85_06940 or spsc:E2P86_13955 or salh:HMF8227_01363 or tsv:DSM104635_02338 or bvu:BVU_3460.
- 5(S)-HPETE + 2 GSH → 5-HETE + H2O + Oxidized glutathione in the cytosol. Glutathione: 5-HPETE oxidoreductase (EC 1.11.1.9), encoded by naq:D0T90_07775 or ttz:FHG85_06940 or spsc:E2P86_13955 or salh:HMF8227_01363 or tsv:DSM104635_02338 or bvu:BVU_3460.
Subsystem: Arachidonic acid metabolism

- N-Cyclohexylformamide + H+ ⇌ Cyclohexyl isocyanide + H2O in the cytosol. N-cyclohexylformamide hydro-lyase (EC 4.2.1.103), encoded by strs:SSAL8618_00965 or sulj:SJPD1_0822.
- 2-Oxepanone + H2O → 6-Hydroxyhexanoate + H+ in the cytosol. epsilon-Caprolactone lactonohydrolase (EC 3.1.1.-, 3.1.1.17), encoded by add:HUW48_06260.
Subsystem: Caprolactam degradation

- L-Gulonolactone + H2O ⇌ Gulonate + H+ in the cytosol. L-Gulono-1,4-lactone lactonohydrolase (EC 3.1.1.17, 3.1.1.25), encoded by add:HUW48_06260.
- L-Galactose + NAD ⇌ L-Galactono-1,4-lactone + NADH + H+ in the cytosol. L-Galactose:Nad+ 1-Oxidoreductase (EC 1.1.1.122, 1.1.1.316), encoded by palb:EJC50_05875 or ppsc:EHS13_10495.
Subsystem: Ascorbate and aldarate metabolism

- Plasmenylethanolamine + H2O ⇌ 2-Acyl-1-(1-alkenyl)-sn-glycero-3-phosphate + H+ + Aminoethanol in the cytosol. R07385 (EC 3.1.4.4), encoded by pfg:AB870_00235.
Subsystem: Ether lipid metabolism

- Acrylamide + H2O → Acrylate + NH3 in the cytosol. Acrylamidase (EC 3.5.1.4), encoded by lagg:B0E33_10030 or vei:Veis_0353.
Subsystem: Styrene degradation

- Indole-3-acetamide + H2O → Indoleacetate + NH3 in the cytosol. Indole Acetamide Hydrolase (EC 3.5.1.4), encoded by lagg:B0E33_10030 or vei:Veis_0353.
Subsystem: Tryptophan metabolism

- GM2 + H2O ⇌ N-Acetyl-beta-D-galactosamine + GM3 in the cytosol. N-Acetyl-D-galactosaminyl-(N-acetylneuraminyl)-D-galactosyl-D- glucosylceramide N-acetylhexosaminohydrolase (EC 3.2.1.52), encoded by bvu:BVU_4138 or fgg:FSB75_00750 or bvu:BVU_1196 or bvu:BVU_2209 or bvu:BVU_4136 or gdj:Gdia_1396 or bvu:BVU_0392 or sor:SOR_1642 or ark:D6B99_12610 or bdo:EL88_22060 or bvu:BVU_3245 or bvu:BVU_0085.
Subsystem: Glycosphingolipid biosynthesis - ganglio series

- Luteolin 7-O-[beta-D-glucuronosyl-(1->2)-beta-D-glucuronide]-4'-O-beta-D- glucuronide + H2O ⇌ Luteolin 7-O-beta-D-diglucuronide + beta-D-Glucuronic acid in the cytosol. beta-D-glucuronoside glucuronosohydrolase (EC 3.2.1.31), encoded by rup:DTQ70_20825.
Subsystem: Flavone and flavonol biosynthesis

- Apoprotein + Octanoyl-ACP ⇌ Protein N6-(octanoyl)lysine + H+ + ACP in the cytosol. octanoyl-[acp]:protein N6-octanoyltransferase (EC 2.3.1.181), encoded by bvu:BVU_3026 or pgi:PG_1343.
Subsystem: Lipoic acid metabolism

- UDP-N-acetylglucosamine + Undecaprenylphosphate ⇌ Undecaprenyl diphospho N-acetyl-glucosamine + UMP in the cytosol. Udp-N-Acetyl-D-Glucosamine:Undecaprenyl-Phosphate N-Acetyl-D-Glucosamine Phosphotransferase (EC 2.7.8.33), encoded by ffa:FFWV33_16615 or gur:Gura_3046.
Subsystem: enterobacterial common antigen biosynthesis

- L-Lysine ⇌ L-beta-Lysine in the cytosol. L-Lysine 2,3-aminomutase (EC 5.4.3.2), encoded by bvu:BVU_2729.
Subsystem: Lysine degradation

- D-Ribulose5-phosphate ⇌ D-Arabinose5-phosphate in the cytosol. D-Arabinose-5-Phosphate Aldose-Ketose-Isomerase (EC 5.3.1.13), encoded by bvu:BVU_1271.
Subsystem: superpathway of (Kdo)2-lipid A biosynthesis

- Cephalosporin C + H2O ⇌ Deacetylcephalosporin C + Acetate + H+ in the cytosol. Cephalosporin-C acetylhdrolase (EC 3.1.1.41), encoded by marf:CJ739_1188 or ams:AMIS_29890.
Subsystem: Penicillin and cephalosporin biosynthesis

- O-Acetyl-L-serine + Selenide ⇌ Selenocysteine + Acetate in the cytosol. O3-Acetyl-L-serine acetate-lyase (adding hydrogen sulfide) (EC 2.5.1.47), encoded by pfla:Pflav_073950 or bvu:BVU_0402.
Subsystem: superpathway of seleno-compound metabolism

- ATP + CoA + Propionate → PPi + AMP + H+ + Propionyl-CoA in the cytosol. Propionate--Coa Ligase (EC 6.2.1.1, 6.2.1.17), encoded by bvu:BVU_0574 or rch:RUM_09930.
Subsystem: beta-alanine biosynthesis II

- CMP-KDO + kdo2-lipid iva ⇌ Kdo3-lipid IVA + CMP + H+ in the cytosol. Cmp-3-Deoxy-D-Manno-Oct-2-Ulosonate:(Kdo)2-Lipid Iva 3-Deoxy-D-Manno-Oct-2-Ulosonate Transferase [(2->8) Glycosidic Bond-Forming] (EC 2.4.99.14), encoded by bvu:BVU_1476.
Subsystem: Kdo transfer to lipid IVA III (Chlamydia)

- Aminofructose 6-phosphate + ribose-5-phosphate ⇌ Iminoerythrose 4-phosphate + Sedoheptulose7-phosphate in the cytosol. 1-deoxy-1-imino-D-erythrose 4-phosphate synthase (EC 2.2.1.1), encoded by bvu:BVU_0359 or bvu:BVU_0358 or bvu:BVU_2318.
Subsystem: Biosynthesis of ansamycins

- 3-Oxostearoyl-CoA + NADPH + H+ ⇌ 3-Hydroxystearoyl-CoA + NADP in the cytosol. rxn07573 (EC 1.1.1.-), encoded by bvu:BVU_1011 or bvu:BVU_0384 or dwd:DSCW_59060 or vai:BU251_05405.
Subsystem: Biosynthesis of unsaturated fatty acids

- NAD + CoA + Pyruvate ⇌ NADH + CO2 + Acetyl-CoA in the cytosol. Pyruvate Dehydrogenase (EC 1.2.1.-, 1.2.1.M10, 1.2.4.1), encoded by bvu:BVU_1109.
Subsystem: pyruvate fermentation to acetate and lactate I

- NAD + CoA + 2-Oxoglutarate ⇌ NADH + CO2 + Succinyl-CoA in the cytosol. 2-Oxoglutarate dehydrogenase complex (EC 1.2.1.M9, 1.2.4.2, 1.8.1.4), encoded by bvu:BVU_1109.
Subsystem: superpathway of cytosolic glycolysis (plants), pyruvate dehydrogenase and TCA cycle

- Perillyl alcohol + NAD ⇌ Perillaldehyde + NADH + H+ in the cytosol. Perillyl-alcohol:NAD+ oxidoreductase (EC 1.1.1.144), encoded by ag:AAC25032.
Subsystem: Limonene and pinene degradation

- H2O + 2 H+ + Citrulline → CO2 + NH3 + Ornithine in the cytosol. L-Citrulline N5-carbamoyldihydrolase (EC 3.5.1.20), no gene assigned.
Subsystem: L-proline biosynthesis II (from arginine)

- Malonyl-acyl-carrierprotein- → CO2 + Acetyl-ACP in the cytosol. Malonyl-[Acyl-Carrier-Protein] Carboxy-Lyase (EC 2.3.1.-, 2.3.1.41, 4.1.1.-), no gene assigned.
Subsystem: superpathway of fatty acid biosynthesis initiation (E. coli)

- 2 Fe2+ [extracellular] → 2 Fe2+ [cytosol]. RXN-9458.ce, no gene assigned.
Subsystem: iron reduction and absorption